One subsystem of Mada106 (Talon-Jost/SynCom), a genome-scale metabolic model of an organism or community that the file does not name: 3 reactions and 10 genes.

1. Ferulate:CoA ligase (AMP-forming), EC 6.2.1.34
   ATP + CoA + Ferulate -> PPi + H+ + AMP + Feruloyl-CoA  (cytosol)
   Genes: gnl_DSMZ_unitig_0_quiver_consensus_1283061_1281646 or gnl_DSMZ_unitig_0_quiver_consensus_1560203_1558659 or gnl_DSMZ_unitig_0_quiver_consensus_211652_213187 or gnl_DSMZ_unitig_0_quiver_consensus_502254_503696 or gnl_DSMZ_unitig_0_quiver_consensus_905766_904294

2. vanillin:NAD oxidoreductase, EC 1.2.1.67
   H2O + NAD + Vanillin -> 2 H+ + NADH + Vanillate  (cytosol)
   Genes: gnl_DSMZ_unitig_0_quiver_consensus_1021411_1022826 or gnl_DSMZ_unitig_0_quiver_consensus_1032980_1034398 or gnl_DSMZ_unitig_0_quiver_consensus_2459042_2457567 or gnl_DSMZ_unitig_0_quiver_consensus_2879809_2881311 or gnl_DSMZ_unitig_0_quiver_consensus_3071914_3070475

3. Vanillin: NAD oxidoreductase (34dhbald), EC 1.2.1.67
   H2O + NAD + Protocatechualdehyde <-> H+ + NADH + Protocatechuate  (cytosol)
   Genes: gnl_DSMZ_unitig_0_quiver_consensus_1021411_1022826 or gnl_DSMZ_unitig_0_quiver_consensus_1032980_1034398 or gnl_DSMZ_unitig_0_quiver_consensus_2459042_2457567 or gnl_DSMZ_unitig_0_quiver_consensus_2879809_2881311 or gnl_DSMZ_unitig_0_quiver_consensus_3071914_3070475

Subsystem: 4-coumarate degradation (aerobic)